Transport in Bacillus pumilus
Subsystem of KBase model GCF_001578205.1, a genome-scale metabolic model of Bacillus pumilus. It holds 81 reactions and 102 genes.
The model file names no subsystems; reactions are grouped by the subsystem or pathway that their identifiers have in BiGG, VMH, KEGG or MetaCyc, so a group may be only a fragment of its pathway.

reaction | equation | compartment | EC | gene rule | PMID
rxn05561_c0: Transport of dicarboxylates, extracellular | H+ [extracellular space] + Fumarate [extracellular space] <-> H+ [cytosol] + Fumarate [cytosol] | several | 2.A.56.-.- | UP12_RS02435 | -
rxn05654_c0: Transport of succinate, extracellular | Succinate [extracellular space] + H+ [extracellular space] <-> Succinate [cytosol] + H+ [cytosol] | several | 2.A.56.-.- | UP12_RS02435 | -
rxn05614_c0: L-methionine R-oxide transport via ABC system | H2O [cytosol] + ATP [cytosol] + L-methionine R-oxide [extracellular space] -> ADP [cytosol] + Phosphate [cytosol] + H+ [cytosol] + L-methionine R-oxide [cytosol] | several | - | UP12_RS15395 and UP12_RS15390 | -
rxn10344_c0: Lead (Pb+2) ABC transporter | H2O [cytosol] + ATP [cytosol] + Pb [cytosol] -> ADP [cytosol] + Phosphate [cytosol] + H+ [cytosol] + Pb [extracellular space] | several | - | UP12_RS06675 and UP12_RS15695 and UP12_RS15745 | -
rxn05582_c0: glycine transport in/out via proton symport | Glycine [extracellular space] + H+ [extracellular space] <-> Glycine [cytosol] + H+ [cytosol] | several | 2.A.3.1.- | UP12_RS18650 | -
rxn05505_c0: arsenobetaine transport in via proton symport | H+ [extracellular space] + ARSENOBETAINE [extracellular space] <-> H+ [cytosol] + ARSENOBETAINE [cytosol] | several | - | UP12_RS13560 | -
rxn05542_c0: oligopeptide-transporting ATPase | H2O [cytosol] + ATP [cytosol] + L-alanylglycine [extracellular space] -> ADP [cytosol] + Phosphate [cytosol] + H+ [cytosol] + L-alanylglycine [cytosol] | several | 3.6.3.23, 3.A.1.5.- | (UP12_RS04405 and UP12_RS05710 and UP12_RS06310 and UP12_RS05660) or (UP12_RS05700 and UP12_RS06280 and UP12_RS05675) or (UP12_RS04400 and UP12_RS05655 and UP12_RS06285 and UP12_RS05705) or UP12_RS04410 or (UP12_RS05690 and UP12_RS06290 and UP12_RS05665) | -
rxn05545_c0: Dipeptide transport via ABC system (ala-thr) | H2O [cytosol] + ATP [cytosol] + ala-L-Thr-L [extracellular space] -> ADP [cytosol] + Phosphate [cytosol] + H+ [cytosol] + ala-L-Thr-L [cytosol] | several | 3.A.1.5.- | (UP12_RS05710 and UP12_RS06310 and UP12_RS05660 and UP12_RS04405) or (UP12_RS05700 and UP12_RS06280 and UP12_RS05675) or (UP12_RS04400 and UP12_RS05655 and UP12_RS06285 and UP12_RS05705) or UP12_RS04410 or (UP12_RS05690 and UP12_RS06290 and UP12_RS05665) | -
rxn11268_c0: phosphate ABC transporter permease protein | PPi [cytosol] + H+ [cytosol] -> PPi [extracellular space] + H+ [extracellular space] | several | - | UP12_RS06165 | -
rxn05541_c0: Dipeptide transport via ABC system (ala-glu) | H2O [cytosol] + ATP [cytosol] + ala-L-glu-L [extracellular space] -> ADP [cytosol] + Phosphate [cytosol] + H+ [cytosol] + ala-L-glu-L [cytosol] | several | 3.A.1.5.- | (UP12_RS04405 and UP12_RS05710 and UP12_RS06310 and UP12_RS05660) or (UP12_RS05700 and UP12_RS06280 and UP12_RS05675) or (UP12_RS05655 and UP12_RS06285 and UP12_RS04400 and UP12_RS05705) or UP12_RS04410 or (UP12_RS05690 and UP12_RS06290 and UP12_RS05665) | -
rxn05647_c0: salicin transport via PEP:Pyr PTS | Phosphoenolpyruvate [cytosol] + Salicin [extracellular space] <-> Pyruvate [cytosol] + Salicin-6P [cytosol] | several | - | UP12_RS01380 and UP12_RS06705 and UP12_RS18610 and UP12_RS18270 | -
rxn10046_c0: menauinol oxidase (7:2 protons) | 0.5 O2 [cytosol] + 4 H+ [cytosol] + mql7 [cytosol] -> H2O [cytosol] + 4 H+ [extracellular space] + Menaquinone 7 [cytosol] | several | - | UP12_RS17800 and UP12_RS17795 and UP12_RS17790 and UP12_RS17785 | -
rxn10044_c0: cytochrome-c reductase (menaquinol 7: 3 protons) | H+ [cytosol] + 2 Cytochrome c3+ [cytosol] + mql7 [cytosol] <-> 3 H+ [extracellular space] + 2 Cytochrome c2+ [cytosol] + Menaquinone 7 [cytosol] | several | 1.10.2.2 | UP12_RS10120 and UP12_RS10115 and UP12_RS10110 | -
rxn10043_c0: cytochrome-c oxidase (H+/e- = 2) | 0.5 O2 [cytosol] + 6 H+ [cytosol] + 2 Cytochrome c2+ [cytosol] <-> H2O [cytosol] + 4 H+ [extracellular space] + 2 Cytochrome c3+ [cytosol] | several | 1.9.3.1 | UP12_RS07205 and UP12_RS07210 and UP12_RS07220 and UP12_RS07215 | -
rxn05578_c0: glycerol-3-phosphate transport in via proton symport | H+ [extracellular space] + Glycerol-3-phosphate [extracellular space] <-> H+ [cytosol] + Glycerol-3-phosphate [cytosol] | several | - | UP12_RS01230 | -
rxn05243_c0: Branched chain amino acid:H+ symporter (Leucine) | H+ [extracellular space] + L-Leucine [extracellular space] <-> H+ [cytosol] + L-Leucine [cytosol] | several | - | UP12_RS13325 and UP12_RS13330 | -
rxn05526_c0: chromate transport out via proton antiport | H+ [extracellular space] + chromate [cytosol] <-> H+ [cytosol] + chromate [extracellular space] | several | 2.A.51.-.- | UP12_RS16930 and UP12_RS16925 | -
rxn05539_c0: oligopeptide-transporting ATPase | H2O [cytosol] + ATP [cytosol] + Cys-Gly [extracellular space] -> ADP [cytosol] + Phosphate [cytosol] + H+ [cytosol] + Cys-Gly [cytosol] | several | 3.6.3.23, 3.A.1.5.- | (UP12_RS04405 and UP12_RS05710 and UP12_RS06310 and UP12_RS05660) or (UP12_RS05700 and UP12_RS06280 and UP12_RS05675) or (UP12_RS04400 and UP12_RS05655 and UP12_RS06285 and UP12_RS05705) or UP12_RS04410 or (UP12_RS05690 and UP12_RS06290 and UP12_RS05665) | -
rxn05466_c0: Ammonia transport via diffusion | NH3 [extracellular space] <-> NH3 [cytosol] | several | - | UP12_RS17040 | -
rxn05535_c0: oligopeptide-transporting ATPase | H2O [cytosol] + ATP [cytosol] + Gly-Met [extracellular space] -> ADP [cytosol] + Phosphate [cytosol] + H+ [cytosol] + Gly-Met [cytosol] | several | 3.6.3.23, 3.A.1.5.- | (UP12_RS04405 and UP12_RS05710 and UP12_RS06310 and UP12_RS05660) or (UP12_RS05700 and UP12_RS06280 and UP12_RS05675) or (UP12_RS05655 and UP12_RS06285 and UP12_RS04400 and UP12_RS05705) or UP12_RS04410 or (UP12_RS05690 and UP12_RS06290 and UP12_RS05665) | -
rxn05564_c0: Proline-specific permease | H+ [extracellular space] + GABA [extracellular space] <-> H+ [cytosol] + GABA [cytosol] | several | - | UP12_RS03250 | -
rxn10113_c0: cytochrome oxidase bo3 (ubiquinol-8: 2.5 protons) | 0.5 O2 [cytosol] + 2.5 H+ [cytosol] + Ubiquinol-8 [cytosol] -> H2O [cytosol] + 2.5 H+ [extracellular space] + Ubiquinone-8 [cytosol] | several | - | (UP12_RS13865 and UP12_RS13860 and UP12_RS18040 and UP12_RS18045) or UP12_RS12820 or (UP12_RS18035 and UP12_RS18030) | -
rxn05184_c0: Choline ABC transport | H2O [cytosol] + ATP [cytosol] + Choline sulfate [extracellular space] -> ADP [cytosol] + Phosphate [cytosol] + H+ [cytosol] + Choline sulfate [cytosol] | several | - | UP12_RS15830 and UP12_RS15840 and UP12_RS15845 and UP12_RS15835 | -
rxn05533_c0: oligopeptide-transporting ATPase | H2O [cytosol] + ATP [cytosol] + ala-L-asp-L [extracellular space] -> ADP [cytosol] + Phosphate [cytosol] + H+ [cytosol] + ala-L-asp-L [cytosol] | several | 3.6.3.23, 3.A.1.5.- | (UP12_RS04405 and UP12_RS05710 and UP12_RS06310 and UP12_RS05660) or (UP12_RS05700 and UP12_RS06280 and UP12_RS05675) or (UP12_RS04400 and UP12_RS05655 and UP12_RS06285 and UP12_RS05705) or UP12_RS04410 or (UP12_RS05690 and UP12_RS06290 and UP12_RS05665) | -
rxn05244_c0: Branched chain amino acid:H+ symporter (Isoleucine) | H+ [extracellular space] + L-Isoleucine [extracellular space] <-> H+ [cytosol] + L-Isoleucine [cytosol] | several | - | UP12_RS13325 and UP12_RS13330 | -
rxn12850_c0: Gly-Phe ABC transporters | H2O [cytosol] + ATP [cytosol] + Gly-Phe [extracellular space] -> ADP [cytosol] + Phosphate [cytosol] + H+ [cytosol] + Gly-Phe [cytosol] | several | 3.A.1.5.- | (UP12_RS05710 and UP12_RS06310 and UP12_RS05660 and UP12_RS04405) or (UP12_RS05700 and UP12_RS06280 and UP12_RS05675) or (UP12_RS04400 and UP12_RS05655 and UP12_RS06285 and UP12_RS05705) or UP12_RS04410 or (UP12_RS05690 and UP12_RS06290 and UP12_RS05665) | -
rxn05649_c0: D-serine transport via proton symport | H+ [extracellular space] + D-Serine [extracellular space] <-> H+ [cytosol] + D-Serine [cytosol] | several | 2.A.3.1.- | UP12_RS18650 | -
rxn05303_c0: ARGt2 | L-Arginine [extracellular space] + H+ [extracellular space] <-> L-Arginine [cytosol] + H+ [cytosol] | several | - | UP12_RS15925 and UP12_RS02085 | -
rxn05307_c0: SERt2 | L-Serine [extracellular space] + H+ [extracellular space] <-> L-Serine [cytosol] + H+ [cytosol] | several | 2.A.42.-.- | UP12_RS18650 | -
rxn05188_c0: ferrichrome transport via ABC system | H2O [cytosol] + ATP [cytosol] + Ferrichrome [extracellular space] -> ADP [cytosol] + Phosphate [cytosol] + H+ [cytosol] + Ferrichrome [cytosol] | several | - | UP12_RS16065 and UP12_RS15615 | -
rxn05217_c0: Aspartate-H+ symport | L-Aspartate [extracellular space] + H+ [extracellular space] <-> L-Aspartate [cytosol] + H+ [cytosol] | several | - | UP12_RS03085 or (UP12_RS15740 and UP12_RS05180) | -
rxn05496_c0: L-alanine transport in via proton symport | L-Alanine [extracellular space] + H+ [extracellular space] <-> L-Alanine [cytosol] + H+ [cytosol] | several | - | UP12_RS11850 | -
rxn05193_c0: Butyro-betaine ABC transport | H2O [cytosol] + ATP [cytosol] + Butyro-betaine [extracellular space] -> ADP [cytosol] + Phosphate [cytosol] + H+ [cytosol] + Butyro-betaine [cytosol] | several | - | UP12_RS01680 and UP12_RS19065 and UP12_RS01685 | -
rxn12848_c0: Gly-Cys ABC transporters | H2O [cytosol] + ATP [cytosol] + Gly-Cys [extracellular space] -> ADP [cytosol] + Phosphate [cytosol] + H+ [cytosol] + Gly-Cys [cytosol] | several | 3.A.1.5.- | (UP12_RS04405 and UP12_RS05710 and UP12_RS06310 and UP12_RS05660) or (UP12_RS05700 and UP12_RS06280 and UP12_RS05675) or (UP12_RS05655 and UP12_RS06285 and UP12_RS04400 and UP12_RS05705) or UP12_RS04410 or (UP12_RS05690 and UP12_RS06290 and UP12_RS05665) | -
rxn05202_c0: Xanthine ion-coupled transport | H+ [extracellular space] + XAN [extracellular space] <-> H+ [cytosol] + XAN [cytosol] | several | 2.A.40.-.- | UP12_RS09910 and UP12_RS17695 | -
rxn05547_c0: oligopeptide-transporting ATPase | H2O [cytosol] + ATP [cytosol] + Gly-Gln [extracellular space] -> ADP [cytosol] + Phosphate [cytosol] + H+ [cytosol] + Gly-Gln [cytosol] | several | 3.6.3.23, 3.A.1.5.- | (UP12_RS04405 and UP12_RS05710 and UP12_RS06310 and UP12_RS05660) or (UP12_RS05700 and UP12_RS06280 and UP12_RS05675) or (UP12_RS04400 and UP12_RS05655 and UP12_RS06285 and UP12_RS05705) or UP12_RS04410 or (UP12_RS05690 and UP12_RS06290 and UP12_RS05665) | -
rxn05645_c0: riboflavin transport in via proton symport | H+ [extracellular space] + Riboflavin [extracellular space] <-> H+ [cytosol] + Riboflavin [cytosol] | several | - | UP12_RS10370 | -
rxn05557_c0: iron (III) dicitrate transport via ABC system | H2O [cytosol] + ATP [cytosol] + 2 Citrate [extracellular space] + fe3 [extracellular space] -> ADP [cytosol] + Phosphate [cytosol] + H+ [cytosol] + 2 Citrate [cytosol] + fe3 [cytosol] | several | - | UP12_RS16060 | -
rxn05515_c0: ATP phosphohydrolase (vitamin B12-importing) | H2O [cytosol] + ATP [cytosol] + Vitamin B12r [extracellular space] -> ADP [cytosol] + Phosphate [cytosol] + H+ [cytosol] + Vitamin B12r [cytosol] | several | 3.6.3.33 | UP12_RS15565 and UP12_RS15570 and UP12_RS15560 | -
rxn05494_c0: D-alanine transport via proton symport | H+ [extracellular space] + D-Alanine [extracellular space] <-> H+ [cytosol] + D-Alanine [cytosol] | several | 2.A.3.1.- | UP12_RS18650 or UP12_RS11850 or UP12_RS18650 | -
rxn05216_c0: Na+ Glutamine symporter | L-Glutamine [extracellular space] + Na+ [extracellular space] <-> L-Glutamine [cytosol] + Na+ [cytosol] | several | - | UP12_RS01545 | -
rxn10160_c0: D-galactonate transport via proton symport, reversible | H+ [extracellular space] + D-Galactonate [extracellular space] <-> H+ [cytosol] + D-Galactonate [cytosol] | several | - | UP12_RS01835 | -
rxn05549_c0: monosaccharide-transporting ATPase | H2O [cytosol] + ATP [cytosol] + Thyminose [extracellular space] -> ADP [cytosol] + Phosphate [cytosol] + H+ [cytosol] + Thyminose [cytosol] | several | 3.6.3.17 | UP12_RS16885 and UP12_RS17935 and UP12_RS16880 and UP12_RS16890 and UP12_RS16895 and UP12_RS17940 | -
rxn05506_c0: Arsenate transporter | Arsenate [cytosol] -> Arsenate [extracellular space] | several | - | UP12_RS01915 and UP12_RS08820 | -
rxn05312_c0: Inorganic phosphate transporter | Phosphate [cytosol] + H+ [cytosol] -> Phosphate [extracellular space] + H+ [extracellular space] | several | 2.A.20.-.- | UP12_RS06165 | -
rxn05663_c0: L-tryptophan transport in via proton symport | L-Tryptophan [extracellular space] + H+ [extracellular space] <-> L-Tryptophan [cytosol] + H+ [cytosol] | several | 2.A.3.1.- | UP12_RS05100 | -
rxn12851_c0: Gly-Try ABC transporters | H2O [cytosol] + ATP [cytosol] + Gly-Tyr [extracellular space] -> ADP [cytosol] + Phosphate [cytosol] + H+ [cytosol] + Gly-Tyr [cytosol] | several | 3.A.1.5.- | (UP12_RS05710 and UP12_RS06310 and UP12_RS05660 and UP12_RS04405) or (UP12_RS05700 and UP12_RS06280 and UP12_RS05675) or (UP12_RS05655 and UP12_RS06285 and UP12_RS04400 and UP12_RS05705) or UP12_RS04410 or (UP12_RS05690 and UP12_RS06290 and UP12_RS05665) | -
rxn05209_c0: Proton sodium antiport | H+ [cytosol] + Na+ [extracellular space] <-> H+ [extracellular space] + Na+ [cytosol] | several | - | UP12_RS05020 or (UP12_RS05800 and UP12_RS15675) or (UP12_RS15675 and UP12_RS05800) | -
rxn05579_c0: Glycine betaine transport via proton symport, reversible | H+ [extracellular space] + BET [extracellular space] <-> H+ [cytosol] + BET [cytosol] | several | 2.A.1.6.- | UP12_RS13560 | -
rxn10474_c0: cobalt transport in/out via permease (no H+) | Co2+ [cytosol] <-> Co2+ [extracellular space] | several | - | UP12_RS04070 | -
rxn05504_c0: arsenobetaine transport in via ABC system | H2O [cytosol] + ATP [cytosol] + ARSENOBETAINE [extracellular space] -> ADP [cytosol] + Phosphate [cytosol] + H+ [cytosol] + ARSENOBETAINE [cytosol] | several | - | UP12_RS01685 and UP12_RS19065 and UP12_RS01680 | -
rxn05613_c0: L-methionine S-oxide transport via ABC system | H2O [cytosol] + ATP [cytosol] + L-Methionine S-oxide [extracellular space] -> ADP [cytosol] + Phosphate [cytosol] + H+ [cytosol] + L-Methionine S-oxide [cytosol] | several | - | UP12_RS15390 and UP12_RS15395 | -
rxn05544_c0: oligopeptide-transporting ATPase | H2O [cytosol] + ATP [cytosol] + Ala-Leu [extracellular space] -> ADP [cytosol] + Phosphate [cytosol] + H+ [cytosol] + Ala-Leu [cytosol] | several | 3.6.3.23, 3.A.1.5.- | (UP12_RS04405 and UP12_RS05710 and UP12_RS06310 and UP12_RS05660) or (UP12_RS05700 and UP12_RS06280 and UP12_RS05675) or (UP12_RS05655 and UP12_RS06285 and UP12_RS04400 and UP12_RS05705) or UP12_RS04410 or (UP12_RS05690 and UP12_RS06290 and UP12_RS05665) | -
rxn05225_c0: glucose/mannose:H+ permease | D-Glucose [extracellular space] + H+ [cytosol] + D-Mannose [cytosol] <-> D-Glucose [cytosol] + H+ [extracellular space] + D-Mannose [extracellular space] | several | - | UP12_RS01745 | -
rxn05537_c0: oligopeptide-transporting ATPase | H2O [cytosol] + ATP [cytosol] + gly-asp-L [extracellular space] -> ADP [cytosol] + Phosphate [cytosol] + H+ [cytosol] + gly-asp-L [cytosol] | several | 3.6.3.23 | (UP12_RS05710 and UP12_RS06310 and UP12_RS05660 and UP12_RS04405) or (UP12_RS05700 and UP12_RS06280 and UP12_RS05675) or (UP12_RS05655 and UP12_RS06285 and UP12_RS04400 and UP12_RS05705) or UP12_RS04410 or (UP12_RS05690 and UP12_RS06290 and UP12_RS05665) | -
rxn05189_c0: Fe(III)dicitrate-ABC transport | H2O [cytosol] + ATP [cytosol] + Fe(III)dicitrate [extracellular space] -> ADP [cytosol] + Phosphate [cytosol] + H+ [cytosol] + Fe(III)dicitrate [cytosol] | several | 3.6.3.34, 7.2.2.r | UP12_RS16060 | -
rxn05201_c0: Hypoxanthine ion-coupled transport | H+ [extracellular space] + HYXN [extracellular space] <-> H+ [cytosol] + HYXN [cytosol] | several | - | UP12_RS13530 | -
rxn05538_c0: Dipeptide transport via ABC system (gly-pro-L) | H2O [cytosol] + ATP [cytosol] + gly-pro-L [extracellular space] -> ADP [cytosol] + Phosphate [cytosol] + H+ [cytosol] + gly-pro-L [cytosol] | several | 3.A.1.5.- | (UP12_RS04405 and UP12_RS05710 and UP12_RS06310 and UP12_RS05660) or (UP12_RS05700 and UP12_RS06280 and UP12_RS05675) or (UP12_RS05655 and UP12_RS06285 and UP12_RS04400 and UP12_RS05705) or UP12_RS04410 or (UP12_RS05690 and UP12_RS06290 and UP12_RS05665) | -
rxn05651_c0: sulfate transport in via proton symport | Sulfate [extracellular space] + H+ [extracellular space] <-> Sulfate [cytosol] + H+ [cytosol] | several | 2.A.53.-.- | UP12_RS07580 or (UP12_RS16150 and UP12_RS00990) | -
rxn05644_c0: D-ribose transport out via ABC system | H2O [cytosol] + ATP [cytosol] + D-Ribose [cytosol] -> ADP [cytosol] + Phosphate [cytosol] + H+ [cytosol] + D-Ribose [extracellular space] | several | 3.A.1.2.- | UP12_RS17935 and UP12_RS16880 and UP12_RS16895 and UP12_RS16890 and UP12_RS16885 and UP12_RS17940 | -
rxn12849_c0: Gly-Leu ABC transporters | H2O [cytosol] + ATP [cytosol] + Gly-Leu [extracellular space] -> ADP [cytosol] + Phosphate [cytosol] + H+ [cytosol] + Gly-Leu [cytosol] | several | 3.A.1.5.- | (UP12_RS05710 and UP12_RS06310 and UP12_RS05660 and UP12_RS04405) or (UP12_RS05700 and UP12_RS06280 and UP12_RS05675) or (UP12_RS05655 and UP12_RS06285 and UP12_RS04400 and UP12_RS05705) or UP12_RS04410 or (UP12_RS05690 and UP12_RS06290 and UP12_RS05665) | -
rxn05223_c0: Biotin ABC transporter | H2O [cytosol] + ATP [cytosol] + BIOT [extracellular space] -> ADP [cytosol] + Phosphate [cytosol] + H+ [cytosol] + BIOT [cytosol] | several | - | UP12_RS11955 and UP12_RS15070 | -
rxn05149_c0: ABC-type manganese permease complex | H2O [cytosol] + ATP [cytosol] + Mn2+ [extracellular space] -> ADP [cytosol] + Phosphate [cytosol] + Mn2+ [cytosol] + H+ [cytosol] | several | 3.6.3.35, 3.A.1.15.-, 7.2.2.c | UP12_RS15705 and UP12_RS15700 and UP12_RS15710 | -
rxn05468_c0: O2 transport via diffusion | O2 [extracellular space] <-> O2 [cytosol] | several | - | - | -
rxn05187_c0: Vitamin ABC transport | H2O [cytosol] + ATP [cytosol] + Vitamin B12 [extracellular space] -> ADP [cytosol] + Phosphate [cytosol] + H+ [cytosol] + Vitamin B12 [cytosol] | several | - | UP12_RS15570 and UP12_RS15565 and UP12_RS15560 | -
rxn05534_c0: Dipeptide transport via ABC system (gly-glu) | H2O [cytosol] + ATP [cytosol] + gly-glu-L [extracellular space] -> ADP [cytosol] + Phosphate [cytosol] + H+ [cytosol] + gly-glu-L [cytosol] | several | - | (UP12_RS04405 and UP12_RS05710 and UP12_RS06310 and UP12_RS05660) or (UP12_RS05700 and UP12_RS06280 and UP12_RS05675) or (UP12_RS05655 and UP12_RS06285 and UP12_RS04400 and UP12_RS05705) or UP12_RS04410 or (UP12_RS05690 and UP12_RS06290 and UP12_RS05665) | -
rxn05669_c0: L-valine transport in via proton symport | H+ [extracellular space] + L-Valine [extracellular space] <-> H+ [cytosol] + L-Valine [cytosol] | several | - | UP12_RS13325 and UP12_RS13330 | -
rxn05540_c0: oligopeptide-transporting ATPase | H2O [cytosol] + ATP [cytosol] + Ala-Gln [extracellular space] -> ADP [cytosol] + Phosphate [cytosol] + H+ [cytosol] + Ala-Gln [cytosol] | several | 3.6.3.23, 3.A.1.5.- | (UP12_RS04405 and UP12_RS05710 and UP12_RS06310 and UP12_RS05660) or (UP12_RS05700 and UP12_RS06280 and UP12_RS05675) or (UP12_RS05655 and UP12_RS06285 and UP12_RS04400 and UP12_RS05705) or UP12_RS04410 or (UP12_RS05690 and UP12_RS06290 and UP12_RS05665) | -
rxn05197_c0: Uracil permease | H+ [extracellular space] + Uracil [extracellular space] <-> H+ [cytosol] + Uracil [cytosol] | several | 2.A.40.-.- | UP12_RS07530 | -
rxn05536_c0: Dipeptide transport via ABC system (met-ala) | H2O [cytosol] + ATP [cytosol] + met-L-ala-L [extracellular space] -> ADP [cytosol] + Phosphate [cytosol] + H+ [cytosol] + met-L-ala-L [cytosol] | several | 3.A.1.5.- | (UP12_RS04405 and UP12_RS05710 and UP12_RS06310 and UP12_RS05660) or (UP12_RS05700 and UP12_RS06280 and UP12_RS05675) or (UP12_RS04400 and UP12_RS05655 and UP12_RS06285 and UP12_RS05705) or UP12_RS04410 or (UP12_RS05690 and UP12_RS06290 and UP12_RS05665) | -
rxn05546_c0: Dipeptide transport via ABC system (gly-asn) | H2O [cytosol] + ATP [cytosol] + gly-asn-L [extracellular space] -> ADP [cytosol] + Phosphate [cytosol] + H+ [cytosol] + gly-asn-L [cytosol] | several | 3.A.1.5.- | (UP12_RS05710 and UP12_RS06310 and UP12_RS05660 and UP12_RS04405) or (UP12_RS05700 and UP12_RS06280 and UP12_RS05675) or (UP12_RS05655 and UP12_RS06285 and UP12_RS04400 and UP12_RS05705) or UP12_RS04410 or (UP12_RS05690 and UP12_RS06290 and UP12_RS05665) | -
rxn05543_c0: oligopeptide-transporting ATPase | H2O [cytosol] + ATP [cytosol] + Ala-His [extracellular space] -> ADP [cytosol] + Phosphate [cytosol] + H+ [cytosol] + Ala-His [cytosol] | several | 3.6.3.23, 3.A.1.5.- | (UP12_RS04405 and UP12_RS05710 and UP12_RS06310 and UP12_RS05660) or (UP12_RS05700 and UP12_RS06280 and UP12_RS05675) or (UP12_RS05655 and UP12_RS06285 and UP12_RS04400 and UP12_RS05705) or UP12_RS04410 or (UP12_RS05690 and UP12_RS06290 and UP12_RS05665) | -
rxn05467_c0: CO2 transporter via diffusion | CO2 [extracellular space] <-> CO2 [cytosol] | several | - | - | -
rxn10473_c0: chlorideion transport out via diffusion | Cl- [extracellular space] -> Cl- [cytosol] | several | - | - | -
rxn12376_c0: transport of 4-hydroxybenzyl alcohol [extraorganism-cytosol](passive) | 4-Hydroxy-benzylalcohol [cytosol] -> 4-Hydroxy-benzylalcohol [extracellular space] | several | - | - | -
rxn10481_c0: Copper transport via ABC system | H2O [cytosol] + ATP [cytosol] + Cu2+ [extracellular space] -> ADP [cytosol] + Phosphate [cytosol] + Cu2+ [cytosol] + H+ [cytosol] | several | - | UP12_RS06675 and UP12_RS15695 and UP12_RS15745 | -
rxn05528_c0: Copper-transporting ATPase | H2O [cytosol] + ATP [cytosol] + Cu2+ [cytosol] -> ADP [cytosol] + Phosphate [cytosol] + Cu2+ [extracellular space] + H+ [cytosol] | several | 3.6.3.-, 3.6.3.4, 3.A.3.-.- | UP12_RS06675 and UP12_RS15695 and UP12_RS15745 | -
rxn10571_c0: Mg2+-importing ATPase | H2O [cytosol] + ATP [cytosol] + Mg [extracellular space] -> ADP [cytosol] + Phosphate [cytosol] + H+ [cytosol] + Mg [cytosol] | several | 3.6.3.2, 7.2.2.m | - | -
rxn05616_c0: magnesium transport in/out via permease (no H+) | Mg [cytosol] <-> Mg [extracellular space] | several | 1.A.35.-.- | UP12_RS04070 | -
rxn10945_c0: EX_pro_L_e | L-Proline [cytosol] <-> L-Proline [extracellular space] | several | - | UP12_RS01320 | -
rxn05638_c0: L-proline transport in via proton symport | H+ [extracellular space] + L-Proline [extracellular space] <-> H+ [cytosol] + L-Proline [cytosol] | several | - | UP12_RS01320 | -

Genes: UP12_RS02435, UP12_RS15395, UP12_RS15390, UP12_RS06675, UP12_RS15695, UP12_RS15745, UP12_RS18650, UP12_RS13560, UP12_RS04405, UP12_RS05710, UP12_RS06310, UP12_RS05660, UP12_RS05700, UP12_RS06280, UP12_RS05675, UP12_RS04400, UP12_RS05655, UP12_RS06285, UP12_RS05705, UP12_RS04410, UP12_RS05690, UP12_RS06290, UP12_RS05665, UP12_RS06165, UP12_RS01380, UP12_RS06705, UP12_RS18610, UP12_RS18270, UP12_RS17800, UP12_RS17795, UP12_RS17790, UP12_RS17785, UP12_RS01230, UP12_RS13325, UP12_RS13330, UP12_RS16930, UP12_RS16925, UP12_RS17040, UP12_RS03250, UP12_RS13865, UP12_RS13860, UP12_RS18040, UP12_RS18045, UP12_RS12820, UP12_RS18035, UP12_RS18030, UP12_RS15830, UP12_RS15840, UP12_RS15845, UP12_RS15835, UP12_RS15925, UP12_RS02085, UP12_RS16065, UP12_RS15615, UP12_RS03085, UP12_RS15740, UP12_RS05180, UP12_RS11850, UP12_RS01680, UP12_RS19065, UP12_RS01685, UP12_RS09910, UP12_RS17695, UP12_RS10370, UP12_RS16060, UP12_RS15565, UP12_RS15570, UP12_RS15560, UP12_RS01545, UP12_RS01835, UP12_RS16885, UP12_RS17935, UP12_RS16880, UP12_RS16890, UP12_RS16895, UP12_RS17940, UP12_RS01915, UP12_RS08820, UP12_RS05100, UP12_RS01320, UP12_RS05020, UP12_RS05800, UP12_RS15675, UP12_RS04070, UP12_RS01745, UP12_RS13530, UP12_RS07580, UP12_RS16150, UP12_RS00990, UP12_RS07205, UP12_RS07210, UP12_RS07220, UP12_RS07215, UP12_RS11955, UP12_RS15070, UP12_RS15705, UP12_RS15700, UP12_RS15710, UP12_RS07530, UP12_RS10120, UP12_RS10115, UP12_RS10110